Phenylalanine metabolism in Fusobacterium periodonticum 1 1 41FAA
Subsystem of AGORA2 Fusobacterium periodonticum 1 1 41FAA, a genome-scale metabolic model of Fusobacterium periodonticum 1 1 41FAA, version 2.01. It holds 9 reactions and 8 genes.

1. 3-deoxy-D-arabino-heptulosonate 7-phosphate synthetase, EC 4.1.2.15
   D-Erythrose 4-phosphate + H2O + Phosphoenolpyruvate → 2-Dehydro-3-deoxy-D-arabino-heptonate 7-phosphate + phosphate  (cytosol)
   Genes: 469621.3.peg.28

2. 3-dehydroquinate synthase, EC 4.2.3.4
   2-Dehydro-3-deoxy-D-arabino-heptonate 7-phosphate → 3-Dehydroquinate + phosphate  (cytosol)
   Genes: 469621.3.peg.408

3. 3-dehydroquinate dehydratase, irreversible, EC 4.2.1.10
   3-Dehydroquinate → 3-Dehydroshikimate + H2O  (cytosol)
   Genes: 469621.3.peg.301

4. shikimate dehydrogenase, EC 1.1.1.25
   3-Dehydroshikimate + H+ + NADPH ⇌ NADP+ + Shikimate  (cytosol)
   Genes: 469621.3.peg.302

5. shikimate kinase, EC 2.7.1.71
   ATP + Shikimate → ADP + H+ + Shikimate 5-phosphate  (cytosol)
   Genes: 469621.3.peg.1249

6. 3-phosphoshikimate 1-carboxyvinyltransferase, EC 2.5.1.19
   Phosphoenolpyruvate + Shikimate 5-phosphate ⇌ 5-O-(1-Carboxyvinyl)-3-phosphoshikimate + phosphate  (cytosol)
   Genes: 469621.3.peg.1185

7. chorismate synthase, EC 4.2.3.5
   5-O-(1-Carboxyvinyl)-3-phosphoshikimate → chorismate + phosphate  (cytosol)
   Genes: 469621.3.peg.1184

8. L-arogenate:2-oxoglutarate aminotransferase, EC 2.6.1.57
   L-Arogenate + Oxaloacetate ⇌ L-aspartate + Prephenate  (cytosol)
   Genes: 469621.3.peg.384

9. Phenylalanine Transaminase, EC 2.6.1.1, 2.6.1.42, 2.6.1.5, 2.6.1.57, 2.6.1.58, 2.6.1.9
   2-Oxoglutarate + L-phenylalanine ⇌ L-glutamate + keto-phenylpyruvate  (cytosol)
   Genes: 469621.3.peg.384